One subsystem of AGORA2 Bacillus cereus VD118, a genome-scale metabolic model of Bacillus cereus VD118, version 2.01: 15 reactions and 29 genes.

1. 1-pyrroline-5-carboxylate dehydrogenase, EC 1.5.1.12
   1-Pyrroline-5-carboxylate + 2 H2O + NAD+ -> L-glutamate + H+ + NADH  (cytosol)
   Genes: IIQ_RS01205
   MetaNetX MNXR69619

2. ATP:L-glutamate 1-phosphotransferase
   ATP + L-glutamate + H+ <-> ADP + L-Glutamyl 1-phosphate  (cytosol)
   Genes: WP_002159913.1 or IIQ_RS26535

3. Glutamine Synthetase, EC 6.3.1.2
   ATP + L-glutamate + Ammonium -> ADP + L-glutamine + H+ + phosphate  (cytosol)
   Genes: 1053231.3.3995_18.peg
   Rhea 16172; KEGG R00253; MetaNetX MNXR100024

4. L-Glutamine:D-glutamyl-peptide 5-glutamyltransferase
   D-Glutamyl-peptide + L-glutamine <-> 5-L-Glutamyl-D-glutamyl-peptide + Ammonium  (cytosol)
   Genes: IIQ_RS20885 or WP_002111495.1

5. glutaminase, EC 1.4.1.13, 1.4.7.1, 3.5.1.2, 3.5.1.38, 4.3.3.6, 6.3.4.2, 6.3.5.2, 6.3.5.4, 6.3.5.5
   L-glutamine + H2O -> L-glutamate + Ammonium  (cytosol)
   Genes: 1053231.3.345.peg
   Rhea 15892; KEGG R00256; MetaNetX MNXR100030

6. Glutamate Decarboxylase, EC 4.1.1.15
   L-glutamate + H+ -> 4-Aminobutanoate + CO2  (cytosol)
   Genes: (IIQ_RS05385 or WP_016103938.1) or (WP_016106045.1 or IIQ_RS20880 or WP_016106810.1)
   Rhea 17788; KEGG R00261; MetaNetX MNXR95942

7. 4-aminobutyrate transaminase, EC 2.6.1.19
   4-Aminobutanoate + 2-Oxoglutarate -> L-glutamate + Succinic semialdehyde  (cytosol)
   Genes: IIQ_RS05000 or IIQ_RS01280 or IIQ_RS23175 or IIQ_RS12565

8. glutamate dehydrogenase (NAD), EC 1.4.1.4
   L-glutamate + H2O + NAD+ -> 2-Oxoglutarate + H+ + NADH + Ammonium  (cytosol)
   Genes: 1053231.3.1698_6.peg
   MetaNetX MNXR82979

9. D-alanine transaminase, EC 2.6.1.21
   2-Oxoglutarate + D-alanine <-> D-Glutamate + Pyruvate  (cytosol)
   Genes: (IIQ_RS27010 or IIQ_RS11740) or (WP_002159840.1 or WP_016104740.1)
   MetaNetX MNXR629

10. D-Glutamate hydro-lyase (cyclizing)
   D-Glutamate <-> 5-Oxo-D-proline + H2O  (cytosol)
   Genes: WP_002160369.1 or IIQ_RS23215

11. glutamate racemase, EC 5.1.1.3
   D-Glutamate <-> L-glutamate  (cytosol)
   Genes: 1053231.3.4854.peg or 1053231.3.908.peg
   MetaNetX MNXR31606

12. glutamate dehydrogenase (NADP), EC 1.4.1.4
   L-glutamate + H2O + NADP+ <-> 2-Oxoglutarate + H+ + NADPH + Ammonium  (cytosol)
   Genes: 1053231.3.1698_2.peg
   MetaNetX MNXR82980

13. L-Glutamate:NADP+ oxidoreductase (transaminating), EC 1.4.1.13
   2 L-glutamate + NADP+ <-> 2-Oxoglutarate + L-glutamine + H+ + NADPH  (cytosol)
   Genes: (IIQ_RS07225 or IIQ_RS01980) and unknown gene
   MetaNetX MNXR31609

14. glutamate synthase (NADH2), EC 1.4.1.13
   2-Oxoglutarate + L-glutamine + H+ + NADH -> 2 L-glutamate + NAD+  (cytosol)
   Genes: 1053231.3.374_1.peg
   MetaNetX MNXR31608

15. 1-pyrroline-5-carboxylate dehydrogenase, EC 1.5.1.12
   L-Glutamate 5-semialdehyde + H2O + NAD+ -> L-glutamate + 2 H+ + NADH  (cytosol)
   Genes: IIQ_RS01205
   MetaNetX MNXR32297

Genes: IIQ_RS05000, IIQ_RS01280, IIQ_RS23175, IIQ_RS12565, IIQ_RS27010, IIQ_RS11740, WP_002159840.1, WP_016104740.1, WP_002159913.1, IIQ_RS26535, 1053231.3.3995_18.peg, IIQ_RS05385, WP_016103938.1, WP_016106045.1, IIQ_RS20880, WP_016106810.1, 1053231.3.1698_6.peg, 1053231.3.1698_2.peg, IIQ_RS20885, WP_002111495.1, WP_002160369.1, IIQ_RS23215, 1053231.3.345.peg, IIQ_RS07225, IIQ_RS01980, 1053231.3.4854.peg, 1053231.3.908.peg, 1053231.3.374_1.peg, IIQ_RS01205

Subsystem: Glutamate metabolism